Cardiolipin Biosynthesis CL(14:1(11Z)/14:1(11Z)/15:1(9Z)/27:1(11Z)) (PW009385)

Organism: Saccharomyces cerevisiae S288C
Source: YMDB

Reactions of these enzymes among the pathway's metabolites
1. PA(14:1(11Z)/14:1(11Z)) + Hydrogen Ion + Cytidine triphosphate => Pyrophosphate + CDP-DG(14:1(11Z)/14:1(11Z)); enzyme: Phosphatidate cytidylyltransferase (CDS1), Phosphatidate cytidylyltransferase, mitochondrial (TAM41)
2. CDP-DG(14:1(11Z)/14:1(11Z)) + Glycerol 3-phosphate => PGP(16:0/16:0) + Hydrogen Ion + Cytidine monophosphate; enzyme: CDP-diacylglycerol--glycerol-3-phosphate 3-phosphatidyltransferase (PGS1)
3. PGP(16:0/16:0) + water => phosphate + PG(16:0/16:0); enzyme: Phosphatidylglycerophosphatase GEP4, mitochondrial (GEP4)
4. PG(16:0/16:0) + CDP-DG(15:1(9Z)/27:1(11Z)) => Cytidine monophosphate + Hydrogen Ion + CL(14:1(11Z)/14:1(11Z)/15:1(9Z)/27:1(11Z)); enzyme: Cardiolipin synthase (CRD1)
5. CL(14:1(11Z)/14:1(11Z)/15:1(9Z)/27:1(11Z)) => 1-MLCL(0:0/16:0/16:0/16:0); enzyme: Cld1p (N1P9W4)
6. 2-MLCL(16:0/16:0/16:0/0:0) => CL(14:1(11Z)/14:1(11Z)/15:1(9Z)/27:1(11Z)); enzyme: Taz1p (N1NWI7)

Proteins
Probable 1-acyl-sn-glycerol-3-phosphate acyltransferase (SLC1, YDL052C, P33333); Glycerol-3-phosphate O-acyltransferase 1 (GPT1, YBL011W, P32784); Glycerol-3-phosphate O-acyltransferase 2 (GPT2, YKR067W, P36148); Lysophospholipid acyltransferase (ALE1, YOR175C, Q08548); CDP-diacylglycerol--glycerol-3-phosphate 3-phosphatidyltransferase (PGS1, YCL004W, P25578); Phosphatidate cytidylyltransferase (CDS1, YBR029C, P38221); Cardiolipin synthase (CRD1, YDL142C, Q07560); Lipase 5 (TGL5, YOR081C, Q12043); Lipase 4 (TGL4, YKR089C, P36165); Phosphatidylglycerophosphatase GEP4, mitochondrial (GEP4, YHR100C, P38812); Taz1p (N1NWI7); Cld1p (N1P9W4); Mitochondrial distribution and morphology protein 35 (MDM35, YKL053C-A, O60200); Mitochondrial distribution and morphology protein 10 (MDM10, YAL010C, P18409); Maintenance of mitochondrial morphology protein 1 (MMM1, YLL006W, P41800); Mitochondrial distribution and morphology protein 34 (MDM34, YGL219C, P53083); Phosphatidate cytidylyltransferase, mitochondrial (TAM41, YGR046W, P53230); Protein UPS1, mitochondrial (UPS1, YLR193C, Q05776); Lysophosphatidic acid:oleoyl-CoA acyltransferase 1 (LOA1, YPR139C, Q06508); Mitochondrial distribution and morphology protein 12 (MDM12, YOL009C, Q92328)

Metabolites
Coenzyme A; Glycerol 3-phosphate; Pyrophosphate; LPA(16:0/0:0); Cytidine triphosphate; Palmityl-CoA; Dihydroxyacetone phosphate; Cytidine monophosphate; NADPH; NADP; hexadec-2-enoyl-CoA; palmitoyl-CoA; hydron; water; phosphate; PA(16:0/16:1(9Z)); CL(14:1(11Z)/14:1(11Z)/15:1(9Z)/27:1(11Z)); 1-MLCL(0:0/16:0/16:0/16:0); 2-MLCL(16:0/16:0/16:0/0:0); CDP-DG(14:1(11Z)/14:1(11Z)); CDP-DG(15:1(9Z)/27:1(11Z)); PA(14:1(11Z)/14:1(11Z)); PGP(16:0/16:0); PG(16:0/16:0); Glycerone phosphate